GCF_964251295.1 (pascalaldo/bigg_models_data): Glycine, serine and threonine metabolism
Organism: an organism or community that the file does not name
3 reactions and 2 genes.
The model file names no subsystems; reactions are grouped by the subsystem or pathway that their identifiers have in BiGG, VMH, KEGG or MetaCyc, so a group may be only a fragment of its pathway.

1. SERDA
   L-Serine => 2-aminoprop-2-enoate + H2O + H+  (cytosol)
   Genes: CLOINNGCF_964251295_14875

2. APDH
   2-aminoprop-2-enoate + H2O + H+ => Ammonium + Pyruvate  (cytosol)

3. Serine racemase, EC 5.1.1.10, 5.1.1.18
   L-Serine <=> D-Serine  (cytosol)
   Genes: CLOINNGCF_964251295_18635